Pathway: Biosynthesis of secondary metabolites - Rhizobium etli bv. mimosae Mim1 (part 3 of 3)
KEGG pathway rel01110
Organism: Rhizobium etli bv. mimosae Mim1 (Prokaryotes > Bacteria > Alphaproteobacteria > Rhizobium)
Genes are placed on KEGG's reference pathway by orthology. The organism may not use every step.

## Further reactions
N-Acetyl-L-glutamate 5-semialdehyde <=> N-Acetyl-L-glutamate 5-phosphate. N-Acetyl-L-glutamate 5-semialdehyde + Orthophosphate + NADP+ <=> N-Acetyl-L-glutamate 5-phosphate + NADPH + H+ (R03443, EC 1.2.1.38). Catalysed by N-acetyl-gamma-glutamyl-phosphate reductase: argC (REMIM1_CH01581).
L-Ornithine <=> Putrescine. L-Ornithine <=> Putrescine + CO2 (R00670, EC 4.1.1.17). Catalysed by ornithine decarboxylase: REMIM1_CH03705.
sn-Glycerol 3-phosphate <=> Glycerone phosphate. sn-Glycerol 3-phosphate + NAD+ <=> Glycerone phosphate + NADH + H+ (R00842, EC 1.1.1.94). Catalysed by glycerol-3-phosphate dehydrogenase (NAD(P)+): gpsA (REMIM1_CH03995).
sn-Glycerol 3-phosphate <=> Glycerone phosphate. sn-Glycerol 3-phosphate + NADP+ <=> Glycerone phosphate + NADPH + H+ (R00844, EC 1.1.1.94). Catalysed by glycerol-3-phosphate dehydrogenase (NAD(P)+): gpsA.
sn-Glycerol 3-phosphate <=> Glycerone phosphate. sn-Glycerol 3-phosphate + FAD <=> Glycerone phosphate + FADH2 (R00848, EC 1.1.5.3). Catalysed by glycerol-3-phosphate dehydrogenase: glpD (REMIM1_PA00022), REMIM1_PA00081.
sn-Glycerol 3-phosphate <=> 1-Acyl-sn-glycerol 3-phosphate. Acyl phosphate + sn-Glycerol 3-phosphate <=> 1-Acyl-sn-glycerol 3-phosphate + Orthophosphate (R12241, EC 2.3.1.275). Catalysed by acyl phosphate:glycerol-3-phosphate acyltransferase: plsY (REMIM1_CH01664).
D-Ribulose 5-phosphate <=> D-Xylulose 5-phosphate (R01529, EC 5.1.3.1). Catalysed by ribulose-phosphate 3-epimerase: rpe (REMIM1_CH02280).
2-Polyprenyl-6-methoxyphenol <=> 2-Polyprenyl-6-methoxy-1,4-benzoquinone. 2-Polyprenyl-6-methoxyphenol + Oxygen <=> 2-Polyprenyl-6-methoxy-1,4-benzoquinone + H2O (R08773, EC 1.14.13.-). Catalysed by 2-octaprenyl-6-methoxyphenol hydroxylase: REMIM1_CH02021, REMIM1_CH04069.
2-Polyprenyl-6-methoxy-1,4-benzoquinone <=> 2-Polyprenyl-3-methyl-6-methoxy-1,4-benzoquinone. 2-Polyprenyl-6-methoxy-1,4-benzoquinone + S-Adenosyl-L-methionine <=> 2-Polyprenyl-3-methyl-6-methoxy-1,4-benzoquinone + S-Adenosyl-L-homocysteine (R08774). Catalysed by demethylmenaquinone methyltransferase / 2-methoxy-6-polyprenyl-1,4-benzoquinol methylase: ubiE.
D-Fructose 1,6-bisphosphate <=> Glycerone phosphate + D-Glyceraldehyde 3-phosphate (R01068, EC 4.1.2.13). Catalysed by fructose-bisphosphate aldolase, class I: REMIM1_CH03568; fructose-bisphosphate aldolase, class II: cbbA (REMIM1_PF00815).
D-Glyceraldehyde 3-phosphate <=> Glycerone phosphate (R01015, EC 5.3.1.1). Catalysed by triosephosphate isomerase (TIM): tpiA-1 (REMIM1_CH02196).
D-Glyceraldehyde 3-phosphate <=> 3-Phospho-D-glyceroyl phosphate. D-Glyceraldehyde 3-phosphate + Orthophosphate + NAD+ <=> 3-Phospho-D-glyceroyl phosphate + NADH + H+ (R01061, EC 1.2.1.12). Catalysed by glyceraldehyde 3-phosphate dehydrogenase (phosphorylating): gap-1 (REMIM1_CH03564), gap-2 (REMIM1_PF00831).
D-Glyceraldehyde 3-phosphate + D-Fructose 6-phosphate <=> D-Erythrose 4-phosphate + D-Xylulose 5-phosphate. D-Fructose 6-phosphate + D-Glyceraldehyde 3-phosphate <=> D-Erythrose 4-phosphate + D-Xylulose 5-phosphate (R01067, EC 2.2.1.1). Catalysed by transketolase: REMIM1_CH02412, REMIM1_CH02413, cbbT (REMIM1_CH03563), REMIM1_PF00273, REMIM1_PF00274.
D-Glyceraldehyde 3-phosphate + Sedoheptulose 7-phosphate <=> D-Xylulose 5-phosphate + D-Ribose 5-phosphate. Sedoheptulose 7-phosphate + D-Glyceraldehyde 3-phosphate <=> D-Ribose 5-phosphate + D-Xylulose 5-phosphate (R01641, EC 2.2.1.1). Catalysed by transketolase: REMIM1_CH02412, REMIM1_CH02413, cbbT, REMIM1_PF00273, REMIM1_PF00274.
D-Ribose 5-phosphate <=> 5-Phospho-alpha-D-ribose 1-diphosphate. ATP + D-Ribose 5-phosphate <=> AMP + 5-Phospho-alpha-D-ribose 1-diphosphate (R01049, EC 2.7.6.1). Catalysed by ribose-phosphate pyrophosphokinase: prs (REMIM1_CH03069).
D-Ribose 5-phosphate <=> D-Ribulose 5-phosphate (R01056, EC 5.3.1.6). Catalysed by ribose 5-phosphate isomerase A: rpiA (REMIM1_CH02395).
D-Glyceraldehyde 3-phosphate + Sedoheptulose 7-phosphate <=> D-Erythrose 4-phosphate + D-Fructose 6-phosphate. Sedoheptulose 7-phosphate + D-Glyceraldehyde 3-phosphate <=> D-Erythrose 4-phosphate + D-Fructose 6-phosphate (R08575, EC 2.2.1.2). Catalysed by transaldolase: tal (REMIM1_CH03745).
D-Fructose 6-phosphate <=> D-Fructose 1,6-bisphosphate. Diphosphate + D-Fructose 6-phosphate <=> Orthophosphate + D-Fructose 1,6-bisphosphate (R00764, EC 2.7.1.90). Catalysed by diphosphate-dependent phosphofructokinase: REMIM1_CH02911.
2-Oxoadipate <=> Glutaryl-CoA. 2-Oxoadipate + CoA + NAD+ <=> Glutaryl-CoA + CO2 + NADH + H+ (R01933, EC 1.2.1.-). Catalysed by dihydrolipoyl dehydrogenase: lpdA-1, REMIM1_CH03974, lpdV, lpdA-2; 2-oxoglutarate dehydrogenase E2 component (dihydrolipoamide succinyltransferase): sucB.
Glutaryl-CoA <=> Crotonoyl-CoA. Glutaryl-CoA + Electron-transferring flavoprotein <=> Crotonoyl-CoA + Reduced electron-transferring flavoprotein + CO2 (R02488, EC 1.3.8.6). Catalysed by glutaryl-CoA dehydrogenase: gcdH (REMIM1_PD00287).
Indole <=> L-Tryptophan. L-Serine + Indole <=> L-Tryptophan + H2O (R00674, EC 4.2.1.20). Catalysed by tryptophan synthase alpha chain: trpA; tryptophan synthase beta chain: trpB.
Shikimate <=> 3-Dehydroshikimate. Shikimate + PQQ <=> 3-Dehydroshikimate + PQQH2 (R02415, EC 1.1.5.8). Catalysed by quinate dehydrogenase (quinone): REMIM1_CH03455.
L-Arginine <=> Urea + L-Ornithine. L-Arginine + H2O <=> L-Ornithine + Urea (R00551, EC 3.5.3.1). Catalysed by arginase: arcB (REMIM1_CH03940).
Urea <=> Urea-1-carboxylate. ATP + Urea + HCO3- <=> ADP + Orthophosphate + Urea-1-carboxylate (R00774, EC 6.3.4.6). Catalysed by urea/guanidine carboxylase: REMIM1_PD00120.
Urea-1-carboxylate <=> CO2. Urea-1-carboxylate + H2O <=> 2 CO2 + 2 Ammonia (R00005, EC 3.5.1.54). Catalysed by allophanate hydrolase: REMIM1_PD00119.
Agmatine <=> Putrescine. Agmatine + H2O <=> Putrescine + Urea (R01157, EC 3.5.3.11). Catalysed by agmatinase: speB-1 (REMIM1_CH01582).
Propanoyl-CoA <=> (S)-Methylmalonyl-CoA. ATP + Propanoyl-CoA + HCO3- <=> ADP + Orthophosphate + (S)-Methylmalonyl-CoA (R01859, EC 6.4.1.3). Catalysed by propionyl-CoA carboxylase alpha subunit: pccA (REMIM1_CH02235); propionyl-CoA carboxylase beta subunit: pccB (REMIM1_CH02241); acetyl-CoA/propionyl-CoA/long-chain acyl-CoA carboxylase, biotin carboxylase, biotin carboxyl carrier protein: REMIM1_PF00841.
Prephenate <=> 3-(4-Hydroxyphenyl)pyruvate. Prephenate + NAD+ <=> 3-(4-Hydroxyphenyl)pyruvate + CO2 + NADH + H+ (R01728, EC 1.3.1.12). Catalysed by cyclohexadieny/prephenate dehydrogenase: tyrC.
Isocitrate <=> Oxalosuccinate. Isocitrate + NADP+ <=> Oxalosuccinate + NADPH + H+ (R01899, EC 1.1.1.42). Catalysed by isocitrate dehydrogenase: icd (REMIM1_CH02329).
Oxalosuccinate <=> 2-Oxoglutarate. Oxalosuccinate <=> 2-Oxoglutarate + CO2 (R00268, EC 1.1.1.42). Catalysed by isocitrate dehydrogenase: icd.
(S)-Malate <=> Fumarate. (S)-Malate <=> Fumarate + H2O (R01082, EC 4.2.1.2). Catalysed by fumarate hydratase, class I: fumA (REMIM1_CH02400); fumarate hydratase, class II: fumC (REMIM1_CH02398).
D-Glucose 1-phosphate <=> alpha-D-Glucose 6-phosphate (R00959, EC 5.4.2.2). Catalysed by phosphoglucomutase: pgm (REMIM1_CH03672).
alpha-D-Glucose 6-phosphate <=> beta-D-Glucose 6-phosphate (R02739, EC 5.3.1.9). Catalysed by glucose-6-phosphate isomerase: pgi (REMIM1_CH00489).
beta-D-Glucose 6-phosphate <=> D-Glucono-1,5-lactone 6-phosphate. beta-D-Glucose 6-phosphate + NADP+ <=> D-Glucono-1,5-lactone 6-phosphate + NADPH + H+ (R02736, EC 1.1.1.363, 1.1.1.49). Catalysed by glucose-6-phosphate 1-dehydrogenase: zwf-1 (REMIM1_CH00717), zwf-2 (REMIM1_CH01190).
D-Glucono-1,5-lactone 6-phosphate <=> 6-Phospho-D-gluconate. D-Glucono-1,5-lactone 6-phosphate + H2O <=> 6-Phospho-D-gluconate (R02035, EC 3.1.1.31). Catalysed by 6-phosphogluconolactonase: pgl (REMIM1_CH00716).
6-Phospho-D-gluconate <=> D-Ribulose 5-phosphate. 6-Phospho-D-gluconate + NADP+ <=> D-Ribulose 5-phosphate + CO2 + NADPH + H+ (R01528, EC 1.1.1.44). Catalysed by 6-phosphogluconate dehydrogenase: gnd (REMIM1_CH02490), REMIM1_CH03555.
6-Phospho-D-gluconate <=> D-Ribulose 5-phosphate. 6-Phospho-D-gluconate + NAD+ <=> D-Ribulose 5-phosphate + CO2 + NADH + H+ (R10221, EC 1.1.1.343). Catalysed by 6-phosphogluconate dehydrogenase: gnd, REMIM1_CH03555.
beta-D-Glucose 6-phosphate <=> D-Glucono-1,5-lactone 6-phosphate. beta-D-Glucose 6-phosphate + NAD+ <=> D-Glucono-1,5-lactone 6-phosphate + NADH + H+ (R10907, EC 1.1.1.363). Catalysed by glucose-6-phosphate 1-dehydrogenase: zwf-1, zwf-2.
alpha-D-Glucose 6-phosphate <=> beta-D-Fructose 6-phosphate (R02740, EC 5.3.1.9). Catalysed by glucose-6-phosphate isomerase: pgi.
alpha-D-Glucose 6-phosphate <=> D-Fructose 6-phosphate (R13199, EC 5.3.1.9). Catalysed by glucose-6-phosphate isomerase: pgi.
D-Glucose 1-phosphate <=> D-Glucose 6-phosphate (R08639, EC 5.4.2.2). Catalysed by phosphoglucomutase: pgm.
D-Glucose 6-phosphate <=> D-Glucose. ATP + D-Glucose <=> ADP + D-Glucose 6-phosphate (R00299, EC 2.7.1.2). Catalysed by glucokinase: glk (REMIM1_CH00180).
D-Glucono-1,5-lactone <=> D-Gluconic acid. D-Glucono-1,5-lactone + H2O <=> D-Gluconic acid (R01519, EC 3.1.1.17). Catalysed by gluconolactonase: REMIM1_CH03782, REMIM1_PB00155, REMIM1_PF00390.
D-Gluconic acid <=> 6-Phospho-D-gluconate. ATP + D-Gluconic acid <=> ADP + 6-Phospho-D-gluconate (R01737, EC 2.7.1.12). Catalysed by gluconokinase: idnK-1 (REMIM1_CH00753), idnK-2 (REMIM1_PB00160).
D-Glucose <=> D-Glucono-1,5-lactone. D-Glucose + Ubiquinone <=> D-Glucono-1,5-lactone + Ubiquinol (R06620, EC 1.1.5.2). Catalysed by quinoprotein glucose dehydrogenase: gcd (REMIM1_CH01225).
D-Glucose 6-phosphate <=> D-Fructose 6-phosphate (R00771, EC 5.3.1.9). Catalysed by glucose-6-phosphate isomerase: pgi.
D-Glucose 6-phosphate <=> 1D-myo-Inositol 3-phosphate (R07324, EC 5.5.1.4). Catalysed by myo-inositol-1-phosphate synthase: REMIM1_CH02781.
1D-myo-Inositol 3-phosphate <=> myo-Inositol. 1D-myo-Inositol 3-phosphate + H2O <=> myo-Inositol + Orthophosphate (R01187, EC 3.1.3.25). Catalysed by myo-inositol-1(or 4)-monophosphatase: REMIM1_CH00855, REMIM1_CH02132, suhB-1 (REMIM1_CH03584), suhB-2 (REMIM1_PA00121), REMIM1_PA00143, REMIM1_PC00181.
myo-Inositol <=> 2,4,6/3,5-Pentahydroxycyclohexanone. myo-Inositol + NAD+ <=> 2,4,6/3,5-Pentahydroxycyclohexanone + NADH + H+ (R01183, EC 1.1.1.18). Catalysed by myo-inositol 2-dehydrogenase / D-chiro-inositol 1-dehydrogenase: REMIM1_CH02369, idhA-1 (REMIM1_CH03225), REMIM1_PC00016, idhA-2 (REMIM1_PE00066), iolG (REMIM1_PF00852), idhA-3 (REMIM1_PF00878).
Starch <=> D-Glucose 1-phosphate. Starch + Orthophosphate <=> Amylose + D-Glucose 1-phosphate (R02111, EC 2.4.1.1). Catalysed by glycogen phosphorylase: glgP (REMIM1_CH03668); 4-alpha-glucanotransferase: REMIM1_PF00657.
Starch <=> Maltose + Dextrin. Starch <=> Dextrin + Maltose (R02112, EC 3.2.1.1). Catalysed by maltose alpha-D-glucosyltransferase / alpha-amylase: treS (REMIM1_CH02270), REMIM1_PF00643.
Maltodextrin <=> Maltose. Maltodextrin + H2O <=> Maltose (R11262, EC 3.2.1.1). Catalysed by maltose alpha-D-glucosyltransferase / alpha-amylase: treS, REMIM1_PF00643.
L-Homoserine <=> O-Succinyl-L-homoserine. Succinyl-CoA + L-Homoserine <=> CoA + O-Succinyl-L-homoserine (R01777, EC 2.3.1.46). Catalysed by homoserine O-succinyltransferase/O-acetyltransferase: metA (REMIM1_CH04131).
Succinate <=> Succinyl-CoA. ATP + Succinate + CoA <=> ADP + Orthophosphate + Succinyl-CoA (R00405, EC 6.2.1.5). Catalysed by succinyl-CoA synthetase alpha subunit: sucD (REMIM1_CH03982); succinyl-CoA synthetase beta subunit: sucC (REMIM1_CH03983).
Succinate <=> Fumarate. Quinone + Succinate <=> Hydroquinone + Fumarate (R02164, EC 1.3.5.1). Catalysed by succinate dehydrogenase flavoprotein subunit: sdhA (REMIM1_CH03988); succinate dehydrogenase iron-sulfur subunit: sdhB (REMIM1_CH03987); succinate dehydrogenase cytochrome b subunit: sdhC (REMIM1_CH03990); succinate dehydrogenase membrane anchor subunit: sdhD (REMIM1_CH03989).
L-Threonine <=> Glycine. L-Threonine <=> Glycine + Acetaldehyde (R00751, EC 4.1.2.48). Catalysed by threonine aldolase: ltaE (REMIM1_CH03639).
L-Threonine <=> 2-Oxobutanoate. L-Threonine <=> 2-Oxobutanoate + Ammonia (R00996, EC 4.3.1.19). Catalysed by threonine dehydratase: ilvA, tdcB, REMIM1_CH03608, eutB-1, eutB-2, eutB-3; L-serine/L-threonine ammonia-lyase: REMIM1_CH04209.
Penicillin <=> 6-Aminopenicillanate. Penicillin + H2O <=> Carboxylate + 6-Aminopenicillanate (R02170, EC 3.5.1.11). Catalysed by penicillin G amidase: REMIM1_PC00099, REMIM1_PE00225.
Penicillin <=> Penicilloic acid. Penicillin + H2O <=> Penicilloic acid (R06363, EC 3.5.2.6). Catalysed by beta-lactamase class A: blaP (REMIM1_CH01222).
Fe-coproporphyrin III <=> Coproporphyrin III. Fe-coproporphyrin III + 2 H+ <=> Coproporphyrin III + Fe2+ (R11329, EC 4.99.1.9). Catalysed by protoporphyrin/coproporphyrin ferrochelatase: hemH.
Aminofructose 6-phosphate <=> Iminoerythrose 4-phosphate. Aminofructose 6-phosphate + D-Ribose 5-phosphate <=> Iminoerythrose 4-phosphate + Sedoheptulose 7-phosphate (R06590, EC 2.2.1.1). Catalysed by transketolase: REMIM1_CH02412, REMIM1_CH02413, cbbT, REMIM1_PF00273, REMIM1_PF00274.
AMP <=> ADP. ATP + AMP <=> 2 ADP (R00127, EC 2.7.4.3). Catalysed by adenylate kinase: adk-1 (REMIM1_CH01730), adk-2 (REMIM1_PE00449).
IMP <=> 1-(5'-Phosphoribosyl)-5-formamido-4-imidazolecarboxamide. IMP + H2O <=> 1-(5'-Phosphoribosyl)-5-formamido-4-imidazolecarboxamide (R01127, EC 3.5.4.10). Catalysed by phosphoribosylaminoimidazolecarboxamide formyltransferase / IMP cyclohydrolase: purH (REMIM1_CH04225).
IMP <=> Xanthosine 5'-phosphate. IMP + NAD+ + H2O <=> Xanthosine 5'-phosphate + NADH + H+ (R01130, EC 1.1.1.205). Catalysed by IMP dehydrogenase: guaB (REMIM1_CH00803).
Xanthosine 5'-phosphate <=> Xanthine. Xanthosine 5'-phosphate + Diphosphate <=> Xanthine + 5-Phospho-alpha-D-ribose 1-diphosphate (R02142, EC 2.4.2.22, 2.4.2.8). Catalysed by hypoxanthine phosphoribosyltransferase: hpt (REMIM1_CH03885); xanthine phosphoribosyltransferase: gpt (REMIM1_CH01797).
Xanthosine 5'-phosphate <=> Xanthosine. Xanthosine 5'-phosphate + H2O <=> Xanthosine + Orthophosphate (R02719, EC 3.1.3.5). Catalysed by 5'/3'-nucleotidase: surE (REMIM1_CH01876); 5'-nucleotidase / UDP-sugar diphosphatase: REMIM1_CH03626.
Xanthosine <=> Xanthine. Xanthosine + Orthophosphate <=> Xanthine + alpha-D-Ribose 1-phosphate (R02297, EC 2.4.2.1). Catalysed by purine-nucleoside phosphorylase: deoD (REMIM1_CH00199).
Sulfate <=> Adenylyl sulfate. ATP + Sulfate <=> Diphosphate + Adenylyl sulfate (R00529, EC 2.7.7.4). Catalysed by bifunctional enzyme CysN/CysC: nodQ (REMIM1_PE00341); sulfate adenylyltransferase subunit 1: cysN (REMIM1_CH01131); sulfate adenylyltransferase subunit 2: cysD (REMIM1_CH01132), nodP (REMIM1_PE00342).
N-Acetylornithine <=> L-Ornithine. N-Acetylornithine + H2O <=> Acetate + L-Ornithine (R00669, EC 3.5.1.16). Catalysed by acetylornithine deacetylase: argE-1 (REMIM1_PE00487), argE-2 (REMIM1_PF00579).
Ethanol <=> Acetaldehyde. Ethanol + NADP+ <=> Acetaldehyde + NADPH + H+ (R00746, EC 1.1.1.2). Catalysed by alcohol dehydrogenase (NADP+): adhC (REMIM1_CH02800).
Ethanol <=> Acetaldehyde. Ethanol + NAD+ <=> Acetaldehyde + NADH + H+ (R00754, EC 1.1.1.1). Catalysed by alcohol dehydrogenase: REMIM1_CH01196; S-(hydroxymethyl)glutathione dehydrogenase / alcohol dehydrogenase: adhI-1 (REMIM1_CH02236), adhI-2 (REMIM1_PF00506); alcohol dehydrogenase, propanol-preferring: adhA-1 (REMIM1_PB00116), adhA-2 (REMIM1_PB00117).
5-Phosphoribosylamine <=> 5-Phospho-alpha-D-ribose 1-diphosphate. 5-Phosphoribosylamine + Diphosphate + L-Glutamate <=> L-Glutamine + 5-Phospho-alpha-D-ribose 1-diphosphate + H2O (R01072, EC 2.4.2.14). Catalysed by amidophosphoribosyltransferase: purF (REMIM1_CH01440).
L-Leucine <=> 4-Methyl-2-oxopentanoate. L-Leucine + 2-Oxoglutarate <=> 4-Methyl-2-oxopentanoate + L-Glutamate (R01090, EC 2.6.1.42). Catalysed by branched-chain amino acid aminotransferase: REMIM1_CH01197, ilvE.
Butanoyl-CoA <=> Crotonoyl-CoA. Butanoyl-CoA + FAD <=> FADH2 + Crotonoyl-CoA (R01175, EC 1.3.8.1, 1.3.8.7). Catalysed by butyryl-CoA dehydrogenase: REMIM1_PB00070; acyl-CoA dehydrogenase: REMIM1_CH04142, REMIM1_PB00141.
alpha-D-Glucose <=> beta-D-Glucose (R01602, EC 5.1.3.3). Catalysed by aldose 1-epimerase: REMIM1_CH03770, galM (REMIM1_CH04132).
beta-D-Glucose <=> beta-D-Glucose 6-phosphate. ATP + beta-D-Glucose <=> ADP + beta-D-Glucose 6-phosphate (R01600, EC 2.7.1.2). Catalysed by glucokinase: glk.
Apo-[acyl-carrier protein] <=> Acyl-carrier protein. CoA + Apo-[acyl-carrier protein] <=> Adenosine 3',5'-bisphosphate + Acyl-carrier protein (R01625, EC 2.7.8.7). Catalysed by holo-[acyl-carrier protein] synthase: acpS (REMIM1_CH01397).
alpha-D-Glucose <=> alpha-D-Glucose 6-phosphate. ATP + alpha-D-Glucose <=> ADP + alpha-D-Glucose 6-phosphate (R01786, EC 2.7.1.2). Catalysed by glucokinase: glk.
(S)-3-Hydroxybutanoyl-CoA <=> Acetoacetyl-CoA. (S)-3-Hydroxybutanoyl-CoA + NAD+ <=> Acetoacetyl-CoA + NADH + H+ (R01975, EC 1.1.1.35). Catalysed by 3-hydroxyacyl-CoA dehydrogenase / enoyl-CoA hydratase / 3-hydroxybutyryl-CoA epimerase: fadJ (REMIM1_CH00569).
N-Acetylornithine <=> N-Acetyl-L-glutamate 5-semialdehyde. N-Acetylornithine + 2-Oxoglutarate <=> N-Acetyl-L-glutamate 5-semialdehyde + L-Glutamate (R02283, EC 2.6.1.11). Catalysed by acetylornithine/N-succinyldiaminopimelate aminotransferase: argD (REMIM1_CH00527).
Prunasin <=> Mandelonitrile. Prunasin + H2O <=> Mandelonitrile + D-Glucose (R02558, EC 3.2.1.21). Catalysed by beta-glucosidase: bglS; beta-glucosidase: REMIM1_CH03717.
(R,R)-Butane-2,3-diol <=> (R)-Acetoin. (R,R)-Butane-2,3-diol + NAD+ <=> (R)-Acetoin + NADH + H+ (R02946, EC 1.1.1.4). Catalysed by meso-butanediol dehydrogenase / (S,S)-butanediol dehydrogenase / diacetyl reductase: REMIM1_CH02418.
Prunasin <=> Amygdalin. Prunasin + D-Glucose <=> Amygdalin + H2O (R02985, EC 3.2.1.21). Catalysed by beta-glucosidase: bglS; beta-glucosidase: REMIM1_CH03717.
(S)-3-Hydroxybutanoyl-CoA <=> Crotonoyl-CoA. (S)-3-Hydroxybutanoyl-CoA <=> Crotonoyl-CoA + H2O (R03026, EC 4.2.1.150, 4.2.1.17). Catalysed by enoyl-CoA hydratase: fadB (REMIM1_CH00362); short-chain-enoyl-CoA hydratase: REMIM1_CH01756; 3-hydroxyacyl-CoA dehydrogenase / enoyl-CoA hydratase / 3-hydroxybutyryl-CoA epimerase: fadJ.
(S)-2-Methylbutanoyl-CoA <=> 2-Methylbut-2-enoyl-CoA. (S)-2-Methylbutanoyl-CoA + Acceptor <=> 2-Methylbut-2-enoyl-CoA + Reduced acceptor (R03172, EC 1.3.8.1, 1.3.8.7). Catalysed by butyryl-CoA dehydrogenase: REMIM1_PB00070; acyl-CoA dehydrogenase: REMIM1_CH04142, REMIM1_PB00141.
Links (S)-2-Methylbutanoyl-CoA and CoA. (S)-2-Methylbutanoyl-CoA + Enzyme N6-(dihydrolipoyl)lysine <=> CoA + [Dihydrolipoyllysine-residue (2-methylpropanoyl)transferase] S-(2-methylbutanoyl)dihydrolipoyllysine (R03174, EC 2.3.1.168). Catalysed by 2-oxoisovalerate dehydrogenase E2 component (dihydrolipoyl transacylase): bkdB (REMIM1_PB00073).
(S,S)-Butane-2,3-diol <=> (S)-Acetoin. (S,S)-Butane-2,3-diol + NAD+ <=> (S)-Acetoin + NADH + H+ (R03707, EC 1.1.1.76). Catalysed by meso-butanediol dehydrogenase / (S,S)-butanediol dehydrogenase / diacetyl reductase: REMIM1_CH02418.
5-Phosphoribosylamine <=> 5'-Phosphoribosylglycinamide. ATP + 5-Phosphoribosylamine + Glycine <=> ADP + Orthophosphate + 5'-Phosphoribosylglycinamide (R04144, EC 6.3.4.13). Catalysed by phosphoribosylamine---glycine ligase: purD (REMIM1_CH00900).
5'-Phosphoribosylglycinamide <=> 5'-Phosphoribosyl-N-formylglycinamide. 10-Formyltetrahydrofolate + 5'-Phosphoribosylglycinamide <=> Tetrahydrofolate + 5'-Phosphoribosyl-N-formylglycinamide (R04325, EC 2.1.2.2). Catalysed by phosphoribosylglycinamide formyltransferase 1: purN (REMIM1_CH01500).
5'-Phosphoribosyl-N-formylglycinamide <=> 2-(Formamido)-N1-(5'-phosphoribosyl)acetamidine. ATP + 5'-Phosphoribosyl-N-formylglycinamide + L-Glutamine + H2O <=> ADP + Orthophosphate + 2-(Formamido)-N1-(5'-phosphoribosyl)acetamidine + L-Glutamate (R04463, EC 6.3.5.3). Catalysed by phosphoribosylformylglycinamidine synthase subunit PurS: purS (REMIM1_CH02289); phosphoribosylformylglycinamidine synthase subunit PurQ / glutaminase: purQ; phosphoribosylformylglycinamidine synthase subunit PurL: purL (REMIM1_CH02296).
2-(Formamido)-N1-(5'-phosphoribosyl)acetamidine <=> Aminoimidazole ribotide. ATP + 2-(Formamido)-N1-(5'-phosphoribosyl)acetamidine <=> ADP + Orthophosphate + Aminoimidazole ribotide (R04208, EC 6.3.3.1). Catalysed by phosphoribosylformylglycinamidine cyclo-ligase: purM (REMIM1_CH01501).
Aminoimidazole ribotide <=> 5-Carboxyamino-1-(5-phospho-D-ribosyl)imidazole. ATP + Aminoimidazole ribotide + HCO3- <=> ADP + Orthophosphate + 5-Carboxyamino-1-(5-phospho-D-ribosyl)imidazole (R07404, EC 6.3.4.18). Catalysed by 5-(carboxyamino)imidazole ribonucleotide synthase: purK (REMIM1_CH03603).
5-Carboxyamino-1-(5-phospho-D-ribosyl)imidazole <=> 1-(5-Phospho-D-ribosyl)-5-amino-4-imidazolecarboxylate (R07405, EC 5.4.99.18). Catalysed by 5-(carboxyamino)imidazole ribonucleotide mutase: purE (REMIM1_CH03602).
1-(5-Phospho-D-ribosyl)-5-amino-4-imidazolecarboxylate <=> 1-(5'-Phosphoribosyl)-5-amino-4-(N-succinocarboxamide)-imidazole. ATP + 1-(5-Phospho-D-ribosyl)-5-amino-4-imidazolecarboxylate + L-Aspartate <=> ADP + Orthophosphate + 1-(5'-Phosphoribosyl)-5-amino-4-(N-succinocarboxamide)-imidazole (R04591, EC 6.3.2.6). Catalysed by phosphoribosylaminoimidazole-succinocarboxamide synthase: purC-1 (REMIM1_CH02288), purC-2 (REMIM1_CH03471).
1-(5'-Phosphoribosyl)-5-amino-4-(N-succinocarboxamide)-imidazole <=> 1-(5'-Phosphoribosyl)-5-amino-4-imidazolecarboxamide. 1-(5'-Phosphoribosyl)-5-amino-4-(N-succinocarboxamide)-imidazole <=> Fumarate + 1-(5'-Phosphoribosyl)-5-amino-4-imidazolecarboxamide (R04559, EC 4.3.2.2). Catalysed by adenylosuccinate lyase: purB (REMIM1_CH02283).
1-(5'-Phosphoribosyl)-5-amino-4-imidazolecarboxamide <=> 1-(5'-Phosphoribosyl)-5-formamido-4-imidazolecarboxamide. 10-Formyltetrahydrofolate + 1-(5'-Phosphoribosyl)-5-amino-4-imidazolecarboxamide <=> Tetrahydrofolate + 1-(5'-Phosphoribosyl)-5-formamido-4-imidazolecarboxamide (R04560, EC 2.1.2.3). Catalysed by phosphoribosylaminoimidazolecarboxamide formyltransferase / IMP cyclohydrolase: purH.
(2S,3S)-3-Hydroxy-2-methylbutanoyl-CoA <=> 2-Methylacetoacetyl-CoA. (2S,3S)-3-Hydroxy-2-methylbutanoyl-CoA + NAD+ <=> 2-Methylacetoacetyl-CoA + NADH + H+ (R04203, EC 1.1.1.35). Catalysed by 3-hydroxyacyl-CoA dehydrogenase / enoyl-CoA hydratase / 3-hydroxybutyryl-CoA epimerase: fadJ.
(2S,3S)-3-Hydroxy-2-methylbutanoyl-CoA <=> 2-Methylbut-2-enoyl-CoA. (2S,3S)-3-Hydroxy-2-methylbutanoyl-CoA <=> 2-Methylbut-2-enoyl-CoA + H2O (R04204, EC 4.2.1.17). Catalysed by enoyl-CoA hydratase: fadB; 3-hydroxyacyl-CoA dehydrogenase / enoyl-CoA hydratase / 3-hydroxybutyryl-CoA epimerase: fadJ.
2-Octaprenyl-6-methoxy-1,4-benzoquinone <=> 2-Octaprenyl-3-methyl-6-methoxy-1,4-benzoquinone. 2-Octaprenyl-6-methoxy-1,4-benzoquinone + S-Adenosyl-L-methionine <=> 2-Octaprenyl-3-methyl-6-methoxy-1,4-benzoquinone + S-Adenosyl-L-homocysteine (R04990). Catalysed by demethylmenaquinone methyltransferase / 2-methoxy-6-polyprenyl-1,4-benzoquinol methylase: ubiE.
2-Octaprenyl-3-methyl-5-hydroxy-6-methoxy-1,4-benzoquinone <=> Ubiquinone-8. 2-Octaprenyl-3-methyl-5-hydroxy-6-methoxy-1,4-benzoquinone + S-Adenosyl-L-methionine <=> Ubiquinone-8 + S-Adenosyl-L-homocysteine (R05614, EC 2.1.1.64). Catalysed by 2-polyprenyl-6-hydroxyphenyl methylase / 3-demethylubiquinone-9 3-methyltransferase: ubiG.
dTDP-6-deoxy-beta-L-talose <=> dTDP-L-rhamnose (R10279, EC 5.1.3.25). Catalysed by dTDP-L-rhamnose 4-epimerase: REMIM1_PA00059.
meso-2,3-Butanediol <=> (R)-Acetoin. meso-2,3-Butanediol + NAD+ <=> (R)-Acetoin + NADH + H+ (R10505, EC 1.1.1.-). Catalysed by meso-butanediol dehydrogenase / (S,S)-butanediol dehydrogenase / diacetyl reductase: REMIM1_CH02418.
Very-long-chain acyl-CoA <=> Very-long-chain alpha-carboxyacyl-CoA. ATP + Very-long-chain acyl-CoA + HCO3- <=> ADP + Orthophosphate + Very-long-chain alpha-carboxyacyl-CoA (R13256, EC 6.4.1.-). Catalysed by acetyl-CoA/propionyl-CoA/long-chain acyl-CoA carboxylase, biotin carboxylase, biotin carboxyl carrier protein: REMIM1_PF00841.
UDP-glucose <=> D-Glucose 1-phosphate. UTP + D-Glucose 1-phosphate <=> Diphosphate + UDP-glucose (R00289, EC 2.7.7.9). Catalysed by UTP--glucose-1-phosphate uridylyltransferase: exoN (REMIM1_CH03632).
D-Fructose <=> D-Fructose 6-phosphate. ATP + D-Fructose <=> ADP + D-Fructose 6-phosphate (R00760, EC 2.7.1.4). Catalysed by fructokinase: frk (REMIM1_CH00487).
Sucrose <=> D-Fructose. Sucrose + H2O <=> D-Fructose + D-Glucose (R00801, EC 3.2.1.20, 3.2.1.26). Catalysed by alpha-glucosidase: aglA (REMIM1_CH00712), REMIM1_CH03144; beta-fructofuranosidase: REMIM1_PD00372, REMIM1_PF00054.
UDP-glucose <=> alpha,alpha'-Trehalose 6-phosphate. UDP-glucose + alpha-D-Glucose 6-phosphate <=> UDP + alpha,alpha'-Trehalose 6-phosphate (R02737, EC 2.4.1.15). Catalysed by trehalose 6-phosphate synthase: otsA (REMIM1_CH00488).
alpha,alpha'-Trehalose 6-phosphate <=> alpha,alpha-Trehalose. alpha,alpha'-Trehalose 6-phosphate + H2O <=> alpha,alpha-Trehalose + Orthophosphate (R02778, EC 3.1.3.12). Catalysed by trehalose 6-phosphate phosphatase: otsB (REMIM1_PB00233).
Links UDP-glucose and UDP-6-sulfoquinovose. UDP-glucose + Sulfite <=> UDP-6-sulfoquinovose + H2O (R05775, EC 3.13.1.1). Catalysed by UDP-sulfoquinovose synthase: REMIM1_CH03534.
(S)-3-Methyl-2-oxopentanoic acid + Enzyme N6-(lipoyl)lysine <=> [Dihydrolipoyllysine-residue (2-methylpropanoyl)transferase] S-(2-methylbutanoyl)dihydrolipoyllysine + CO2 (R04225, EC 1.2.4.4). Catalysed by 2-oxoisovalerate dehydrogenase E1 component subunit alpha: bkdA1 (REMIM1_PB00071); 2-oxoisovalerate dehydrogenase E1 component subunit beta: bkdA2 (REMIM1_PB00072).
Prephytoene diphosphate <=> all-trans-Phytoene + Diphosphate (R07270, EC 2.5.1.32). Catalysed by 15-cis-phytoene synthase: REMIM1_CH01883.
Enzyme N6-(dihydrolipoyl)lysine + NAD+ <=> Enzyme N6-(lipoyl)lysine + NADH + H+ (R07618, EC 1.8.1.4). Catalysed by dihydrolipoyl dehydrogenase: lpdA-1, REMIM1_CH03974, lpdV, lpdA-2.

## Other genes on the map
hss (REMIM1_CH03624): homospermidine synthase [K00808; EC 2.5.1.44]
ppdK (REMIM1_CH01025): pyruvate phosphate dikinase [K01006; EC 2.7.9.1]
plsX (REMIM1_CH01548): phosphate acyltransferase [K03621; EC 2.3.1.274]

## Modules complete in this genome
Valine/isoleucine biosynthesis, pyruvate => valine / 2-oxobutanoate => isoleucine (M00019)
Cysteine biosynthesis, serine => cysteine (M00021)
Shikimate pathway, phosphoenolpyruvate + erythrose-4P => chorismate (M00022)
Tryptophan biosynthesis, chorismate => tryptophan (M00023)
Phenylalanine biosynthesis, chorismate => phenylpyruvate => phenylalanine (M00024)
Histidine biosynthesis, PRPP => histidine (M00026)
Tyrosine biosynthesis, chorismate => arogenate => tyrosine (M00040)
Glyoxylate cycle (M00012)
Pantothenate biosynthesis, valine/L-aspartate => pantothenate (M00119)
Threonine biosynthesis, aspartate => homoserine => threonine (M00018)
Trehalose biosynthesis, D-glucose-1P => trehalose (M00565)
Leucine biosynthesis, 2-oxoisovalerate => 2-oxoisocaproate (M00432)
dTDP-L-Rha biosynthesis, Glc-1P => dTDP-L-Rha (M00793)
